Organism: Saccharomyces cerevisiae S288C
Source: YMDB

Reactions of these enzymes among the pathway's metabolites:
1. PA(14:0/15:0) + Hydrogen Ion + Cytidine triphosphate => Pyrophosphate + CDP-DG(14:0/15:0); enzyme: Phosphatidate cytidylyltransferase (CDS1), Phosphatidate cytidylyltransferase, mitochondrial (TAM41)
2. CDP-DG(14:0/15:0) + Glycerol 3-phosphate => PGP(14:0/15:0) + Hydrogen Ion + Cytidine monophosphate; enzyme: CDP-diacylglycerol--glycerol-3-phosphate 3-phosphatidyltransferase (PGS1)
3. PGP(14:0/15:0) + Water => Phosphate + PG(14:0/15:0); enzyme: Phosphatidylglycerophosphatase GEP4, mitochondrial (GEP4)
4. PG(14:0/15:0) + CDP-DG(16:1(11Z)/27:0) => Cytidine monophosphate + Hydrogen Ion + CL(14:0/15:0/16:1(11Z)/27:0); enzyme: Cardiolipin synthase (CRD1)
5. CL(14:0/15:0/16:1(11Z)/27:0) => 1-MLCL(0:0/16:0/16:0/16:0); enzyme: Cld1p (N1P9W4)
6. 2-MLCL(16:0/16:0/16:0/0:0) => CL(14:0/15:0/16:1(11Z)/27:0); enzyme: Taz1p (N1NWI7)

Proteins:
Probable 1-acyl-sn-glycerol-3-phosphate acyltransferase (SLC1, YDL052C, P33333); Glycerol-3-phosphate O-acyltransferase 1 (GPT1, YBL011W, P32784); Glycerol-3-phosphate O-acyltransferase 2 (GPT2, YKR067W, P36148); Lysophospholipid acyltransferase (ALE1, YOR175C, Q08548); CDP-diacylglycerol--glycerol-3-phosphate 3-phosphatidyltransferase (PGS1, YCL004W, P25578); Phosphatidate cytidylyltransferase (CDS1, YBR029C, P38221); Cardiolipin synthase (CRD1, YDL142C, Q07560); Lipase 5 (TGL5, YOR081C, Q12043); Lipase 4 (TGL4, YKR089C, P36165); Phosphatidylglycerophosphatase GEP4, mitochondrial (GEP4, YHR100C, P38812); Taz1p (N1NWI7); Cld1p (N1P9W4); Mitochondrial distribution and morphology protein 35 (MDM35, YKL053C-A, O60200); Mitochondrial distribution and morphology protein 10 (MDM10, YAL010C, P18409); Maintenance of mitochondrial morphology protein 1 (MMM1, YLL006W, P41800); Mitochondrial distribution and morphology protein 34 (MDM34, YGL219C, P53083); Phosphatidate cytidylyltransferase, mitochondrial (TAM41, YGR046W, P53230); Protein UPS1, mitochondrial (UPS1, YLR193C, Q05776); Lysophosphatidic acid:oleoyl-CoA acyltransferase 1 (LOA1, YPR139C, Q06508); Mitochondrial distribution and morphology protein 12 (MDM12, YOL009C, Q92328)

Metabolites:
Coenzyme A; Glycerol 3-phosphate; Pyrophosphate; LPA(16:0/0:0); Cytidine triphosphate; Palmityl-CoA; Dihydroxyacetone phosphate; Cytidine monophosphate; NADPH; NADP; hexadec-2-enoyl-CoA; palmitoyl-CoA; hydron; water; phosphate; PA(16:0/16:1(9Z)); CL(14:0/15:0/16:1(11Z)/27:0); 1-MLCL(0:0/16:0/16:0/16:0); 2-MLCL(16:0/16:0/16:0/0:0); CDP-DG(14:0/15:0); CDP-DG(16:1(11Z)/27:0); PA(14:0/15:0); PGP(14:0/15:0); PG(14:0/15:0); Glycerone phosphate

Pathway: Cardiolipin Biosynthesis CL(14:0/15:0/16:1(11Z)/27:0) (PW008749)